One subsystem of AGORA2 Clostridium botulinum D str 1873, a genome-scale metabolic model of Clostridium botulinum D str 1873, version 2.01: 7 reactions and 5 genes.

1. Ferrochelatase, Cytosol
   Fe2+ + Protoporphyrin → 2 H+ + Protoheme  (cytosol)

2. glutamate-1-semialdehyde aminotransferase, EC 5.4.3.8
   L-Glutamate 1-semialdehyde ⇌ 5-Amino-4-oxopentanoate  (cytosol)
   Genes: CLG_RS02115

3. Porphobilinogen Synthase, EC 4.2.1.24
   2 5-Amino-4-oxopentanoate → 2 H2O + H+ + Porphobilinogen  (cytosol)
   Genes: CLG_RS02110

4. Hydroxymethylbilane Synthase, EC 2.5.1.61, 4.3.1.8
   H2O + 4 Porphobilinogen → Hydroxymethylbilane + 4 Ammonium  (cytosol)
   Genes: CLG_RS02100

5. Uroporphyrinogen-Iii Synthase, EC 4.2.1.75
   Hydroxymethylbilane → H2O + Uroporphyrinogen III  (cytosol)
   Genes: CLG_RS02105

6. Uroporphyrinogen Decarboxylase (Uroporphyrinogen Iii), EC 4.1.1.37
   4 H+ + Uroporphyrinogen III → 4 CO2 + Coproporphyrinogen III  (cytosol)

7. Coproporphyrinogen Oxidase (O2 Required), EC 1.3.3.3
   Coproporphyrinogen III + 2 H+ + O2 → 2 CO2 + 2 H2O + Protoporphyrinogen IX  (cytosol)
   Genes: CLG_RS03540

Subsystem: Heme synthesis